Sulfur cycle - Fragaria vesca (woodland strawberry)
KEGG pathway fve01320
Organism: Fragaria vesca (woodland strawberry) (Eukaryotes > Plants > Eudicots > Rose family)
Projected from a reference pathway through KEGG orthologs, so not all of it need apply to this organism.
Class: Pathway map

[Assimilatory sulfate reduction, plants, sulfate => H2S (module M00987, complete in this genome)]
(1) Sulfate => Adenylyl sulfate. ATP + Sulfate <=> Diphosphate + Adenylyl sulfate (R00529, EC 2.7.7.4). Catalysed by 3'-phosphoadenosine 5'-phosphosulfate synthase: 101302154, 101312798.
(2) Adenylyl sulfate => Sulfite. AMP + Sulfite + Glutathione disulfide <=> Adenylyl sulfate + 2 Glutathione (R05717, EC 1.8.4.9). Catalysed by adenylyl-sulfate reductase (glutathione): 101296464.
(3) Sulfite => Hydrogen sulfide. Hydrogen sulfide + 6 Oxidized ferredoxin + 3 H2O <=> Sulfite + 6 Reduced ferredoxin + 6 H+ (R00859, EC 1.8.7.1). Catalysed by sulfite reductase (ferredoxin): 101293064.

[Further reactions]
* Adenylyl sulfate => 3'-Phosphoadenylyl sulfate. ATP + Adenylyl sulfate <=> ADP + 3'-Phosphoadenylyl sulfate (R00509, EC 2.7.1.25). Catalysed by adenylylsulfate kinase: 101293940, 101309199, 101312384; 3'-phosphoadenosine 5'-phosphosulfate synthase: 101302154, 101312798.
* Hydrogen sulfide => L-Cysteine. O-Acetyl-L-serine + Hydrogen sulfide <=> L-Cysteine + Acetate (R00897, EC 2.5.1.47). Catalysed by cysteine synthase: 101290963, 101291252, 101291539, 101291839, 101295011, 101304383, 101314147; L-3-cyanoalanine synthase/ cysteine synthase: 101292050.

[Modules complete in this genome]
* Cysteine biosynthesis, serine => cysteine (M00021)
* Assimilatory sulfate reduction, plants, sulfate => H2S (M00987)
